One subsystem of Lactobacillus nodensis DSM 19682 = JCM 14932 = NBRC 107160 (Tjmoutinho/Lactobacillus), a genome-scale metabolic model of Companilactobacillus nodensis DSM 19682 = JCM 14932 = NBRC 107160: 13 reactions and 17 genes.
The model file names no subsystems; reactions are grouped by the subsystem or pathway that their identifiers have in BiGG, VMH, KEGG or MetaCyc, so a group may be only a fragment of its pathway.

1. ATP:D-ribose 5-phosphotransferase, EC 2.7.1.15
   ATP + D-Ribose <=> ADP + H+ + ribose-5-phosphate  (cytosol)
   Genes: 1423775_._4_._peg_._1268 or 1423775_._4_._peg_._1273 or 1423775_._4_._peg_._1552 or 1423775_._4_._peg_._2004

2. ATP:D-ribose-5-phosphate diphosphotransferase, EC 2.7.6.1
   ATP + ribose-5-phosphate <=> AMP + H+ + PRPP  (cytosol)
   Genes: 1423775_._4_._peg_._1462 or 1423775_._4_._peg_._337

3. Sedoheptulose-7-phosphate:D-glyceraldehyde-3-phosphate glycolaldehyde transferase, EC 2.2.1.1
   Glyceraldehyde3-phosphate + Sedoheptulose7-phosphate <=> ribose-5-phosphate + D-Xylulose5-phosphate  (cytosol)
   Genes: 1423775_._4_._peg_._1717

4. D-Ribose 1,5-phosphomutase, EC 5.4.2.2, 5.4.2.7
   Ribose 1-phosphate <=> ribose-5-phosphate  (cytosol)
   Genes: 1423775_._4_._peg_._1896

5. D-Ribulose-5-phosphate 3-epimerase, EC 5.1.3.1
   D-Ribulose5-phosphate <=> D-Xylulose5-phosphate  (cytosol)
   Genes: 1423775_._4_._peg_._164

6. D-Xylulose 5-phosphate D-glyceraldehyde-3-phosphate-lyase (adding phosphate; acetyl-phosphate-forming), EC 4.1.2.22, 4.1.2.9
   Phosphate + D-Xylulose5-phosphate => H2O + Glyceraldehyde3-phosphate + Acetylphosphate  (cytosol)
   Genes: 1423775_._4_._peg_._1322

7. 2-dehydro-3-deoxy-D-gluconate-6-phosphate D-glyceraldehyde-3-phosphate-lyase, EC 4.1.2.-, 4.1.2.14
   2-Keto-3-deoxy-6-phosphogluconate <=> Pyruvate + Glyceraldehyde3-phosphate  (cytosol)
   Genes: 1423775_._4_._peg_._1261 and 1423775_._4_._peg_._1261

8. 2-deoxy-D-ribose-5-phosphate acetaldehyde-lyase (D-glyceraldehyde-3-phosphate-forming), EC 4.1.2.4
   deoxyribose-5-phosphate <=> Acetaldehyde + Glyceraldehyde3-phosphate  (cytosol)
   Genes: 1423775_._4_._peg_._1265

9. ATP:2-dehydro-3-deoxy-D-gluconate 6-phosphotransferase, EC 2.7.1.178, 2.7.1.45
   ATP + 2-keto-3-deoxygluconate <=> ADP + H+ + 2-Keto-3-deoxy-6-phosphogluconate  (cytosol)
   Genes: 1423775_._4_._peg_._1185

10. Deoxyribokinase, EC 2.7.1.15
   ADP + H+ + deoxyribose-5-phosphate <=> ATP + Thyminose  (cytosol)
   Genes: 1423775_._4_._peg_._1268 or 1423775_._4_._peg_._1273 or 1423775_._4_._peg_._1552 or 1423775_._4_._peg_._2004

11. ATP:D-Gluconate 6-phosphotransferase, EC 2.7.1.12
   ATP + GLCN <=> ADP + H+ + 6-Phospho-D-gluconate  (cytosol)
   Genes: 1423775_._4_._peg_._2469 or 1423775_._4_._peg_._2469

12. 6-Phospho-D-gluconate:NADP+ 2-oxidoreductase (decarboxylating), EC 1.1.1.351, 1.1.1.44
   NADP + 6-Phospho-D-gluconate => NADPH + CO2 + D-Ribulose5-phosphate  (cytosol)
   Genes: 1423775_._4_._peg_._116 or 1423775_._4_._peg_._1495

13. beta-D-Glucose-6-phosphate:NADP+ 1-oxoreductase, EC 1.1.1.49
   NADP + beta-D-Glucose 6-phosphate <=> NADPH + H+ + 6-phospho-D-glucono-1-5-lactone  (cytosol)
   Genes: 1423775_._4_._peg_._552

Subsystem: Pentose phosphate pathway